One subsystem of SRR9205708.asm1 (Gibbons-Lab/2021_microbiome_course_data), a genome-scale metabolic model of an organism or community that the file does not name: 5 reactions and 4 genes.
The model file names no subsystems; reactions are grouped by the subsystem or pathway that their identifiers have in BiGG, VMH, KEGG or MetaCyc, so a group may be only a fragment of its pathway.

1. Aldehyde dehydrogenase  formaldehyde  NAD, EC 1.2.1.46
   Formaldehyde + H2O + Nicotinamide adenine dinucleotide => Formate + 2 H+ + Nicotinamide adenine dinucleotide - reduced  (cytosol)
   Genes: k141_34_61
   Rhea 16425, 16426; KEGG R00604; MetaNetX MNXR95732

2. CYTBD2
   2 H+ [cytosol] + Menaquinol 8 [cytosol] + 0.5 O2 [cytosol] => H2O [cytosol] + 2 H+ [extracellular space] + Menaquinone 8 [cytosol]
   Genes: k141_133_43
   MetaNetX MNXR97032

3. Nitronate Monooxygenase
   Ethanolamine + Reduced FMN + O2 => Acetaldehyde + FMN C17H19N4O9P + Nitrite + 6 H+  (cytosol)
   Genes: k141_82_42

4. CMCBTFL
   Carboxymycobactin T (R=8 carbon, final carbon is carboxyl group) [cytosol] + Iron (Fe3+) [extracellular space] => Iron(III) chelated carboxymycobactin T (R=8 carbon, final carbon is carboxyl group) [cytosol]
   Genes: k141_162_5
   MetaNetX MNXR96798

5. CMCBTFU
   Iron(III) chelated carboxymycobactin T (R=8 carbon, final carbon is carboxyl group) => Carboxymycobactin T (R=8 carbon, final carbon is carboxyl group) + Iron (Fe3+) + H+  (cytosol)
   Genes: k141_162_5
   MetaNetX MNXR96799

Subsystem: Redox Metabolism